Organism: Homo sapiens
Category: Metabolic

## Summary
A triglyceride (TG, triacylglycerol, TAG, or triacylglyceride) is an ester derived from glycerol and three fatty acids. Triglycerides are the main constituents of body fat in humans and other animals, as well as vegetable fat. They are also present in the blood to enable the bidirectional transference of adipose fat and blood glucose from the liver, and are a major component of human skin oils. (Wikipedia) De novo biosynthesis of triglycerides is also known as the phosphatidic acid pathway, and it is mainly associated with the liver and adipose tissue. All membrane-localized enzymes are coloured dark green in the image. First, dihydroxyacetone phosphate (or glycerone phosphate) from glycolysis is used by the cytosolic enzyme glycerol-3-phosphate dehydrogenase [NAD(+)] to synthesize sn-glycerol 3-phosphate. Second, the mitochondrial outer membrane enzyme glycerol-3-phosphate acyltransferase esterifies an acyl-group to the sn-1 position of sn-glycerol 3-phosphate to form 1-acyl-sn-glycerol 3-phosphate (lysophosphatidic acid or LPA). The next three steps are localized to the endoplasmic reticulum membrane. The enzyme 1-acyl-sn-glycerol-3-phosphate acyltransferase converts LPA into phosphatidic acid (1,2-diacyl-sn-glycerol 3-phosphate) by esterifying an acyl-group to the sn-2 position of the glycerol backbone. Next, magnesium-dependent phosphatidate phosphatase catalyzes the conversion of phosphatidic acid into diacylglycerol. Last, the enzyme diacylglycerol O-acyltransferase synthesizes triacylglycerol from diacylglycerol and a fatty acyl-CoA.

## Reactions
1. NADH + Dihydroxyacetone phosphate + Hydrogen Ion => NAD + Glycerol 3-phosphate; catalysed by Glycerol-3-phosphate dehydrogenase [NAD(+)], cytoplasmic (GPD1)
2. Anteisoheneicosanoyl-CoA + Glycerol 3-phosphate => Coenzyme A + LPA(a-21:0/0:0); catalysed by Glycerol-3-phosphate acyltransferase 1, mitochondrial (GPAM)
3. Isopentadecanoyl-CoA + LPA(a-21:0/0:0) => Coenzyme A + PA(a-21:0/i-15:0); catalysed by 1-acyl-sn-glycerol-3-phosphate acyltransferase alpha (AGPAT1)
4. PA(a-21:0/i-15:0) + Water => DG(a-21:0/i-15:0/0:0) + Phosphate; catalysed by Phosphatidate phosphatase LPIN1 (LPIN1)
5. Anteisotridecanoyl-CoA + DG(a-21:0/i-15:0/0:0) => Coenzyme A + TG(a-21:0/i-15:0/a-13:0); catalysed by Diacylglycerol O-acyltransferase 1 (DGAT1)

## Linked pathways
Glycolysis via Dihydroxyacetone phosphate

## Proteins
Glycerol-3-phosphate acyltransferase 1, mitochondrial (GPAM, Q9HCL2); Glycerol-3-phosphate dehydrogenase [NAD(+)], cytoplasmic (GPD1, P21695); 1-acyl-sn-glycerol-3-phosphate acyltransferase alpha (AGPAT1, Q99943); Diacylglycerol O-acyltransferase 1 (DGAT1, O75907); Phosphatidate phosphatase LPIN1 (LPIN1, Q14693)

## Metabolites
Anteisoheneicosanoyl-CoA; Anteisotridecanoyl-CoA; Coenzyme A; DG(a-21:0/i-15:0/0:0); Dihydroxyacetone phosphate; Glycerol 3-phosphate; Hydrogen Ion; Isopentadecanoyl-CoA; LPA(a-21:0/0:0); NAD; NADH; PA(a-21:0/i-15:0); Phosphate; TG(a-21:0/i-15:0/a-13:0); Water

## References
PMID 18238778, PMID 21873652, PMID 16214399, PMID 8944226, PMID 24549054, PMID 7772607, PMID 14702039, PMID 17974005

Pathway: De Novo Triacylglycerol Biosynthesis TG(a-21:0/i-15:0/a-13:0) (SMP0038487, PW039391)